Lysine biosynthesis in Micromonospora aurantiaca ATCC 27029
Subsystem of KBase model GCF_000145235.1, a genome-scale metabolic model of Micromonospora aurantiaca ATCC 27029. It holds 9 reactions and 7 genes.
The model file names no subsystems; reactions are grouped by the subsystem or pathway that their identifiers have in BiGG, VMH, KEGG or MetaCyc, so a group may be only a fragment of its pathway.

reaction | equation | compartment | EC | gene rule | PMID
rxn03012 | L-2-Amino-6-oxopimelate → H2O + H+ + tetrahydrodipicolinate | cytosol | 3.5.99.- | - | -
Acetyl-CoA:L-2,3,4,5-tetrahydrodipicolinate N2-acetyltransferase | H2O + Acetyl-CoA + tetrahydrodipicolinate ⇌ CoA + L-2-Acetamido-6-oxopimelate | cytosol | 2.3.1.89 | MICAU_RS10480 | -
Succinyl-CoA:2,3,4,5-tetrahydropyridine-2,6-dicarboxylate N-succinyltransferase | CoA + N-Succinyl-L-2-amino-6-oxopimelate → H2O + Succinyl-CoA + tetrahydrodipicolinate | cytosol | 2.3.1.117 | MICAU_RS26475 | -
N-Succinyl-LL-2,6-diaminoheptanedioate amidohydrolase | H2O + N-Succinyl-L-2,6-diaminopimelate ⇌ Succinate + LL-2,6-Diaminopimelate | cytosol | 3.5.1.18 | MICAU_RS26470 | -
LL-2,6-Diaminoheptanedioate 2-epimerase | LL-2,6-Diaminopimelate ⇌ meso-2,6-Diaminopimelate | cytosol | 5.1.1.7 | MICAU_RS07755 | -
UDP-N-acetylmuramoyl-L-alanyl-D-glutamate:(L)-meso-2,6-diaminoheptanedioate gamma-ligase (ADP-forming) | ATP + meso-2,6-Diaminopimelate + UDP-N-acetylmuramoyl-L-alanyl-D-glutamate → ADP + Phosphate + H+ + UDP-N-acetylmuramoyl-L-alanyl-D-gamma-glutamyl-meso-2-6-diaminopimelate | cytosol | 6.3.2.13 | MICAU_RS22290 | -
UDP-N-acetylmuramoyl-L-alanyl-D-glutamyl-meso-2,6-diaminoheptanedioate:D-alanyl-D-alanine ligase(ADP-forming) | ATP + Ala-Ala + UDP-N-acetylmuramoyl-L-alanyl-D-gamma-glutamyl-meso-2-6-diaminopimelate → ADP + Phosphate + H+ + UDP-N-acetylmuramoyl-L-alanyl-D-glutamyl-6-carboxy-L-lysyl-D-alanyl- D-alanine | cytosol | 6.3.2.10, 6.3.2.15 | - | -
meso-2,6-diaminoheptanedioate carboxy-lyase (L-lysine-forming) | H+ + meso-2,6-Diaminopimelate → CO2 + L-Lysine | cytosol | 4.1.1.20 | MICAU_RS19215 and MICAU_RS25740 | -
2,3,4,5-Tetrahydrodipicolinate:NADP+ oxidoreductase | NADPH + H+ + Dihydrodipicolinate → NADP + tetrahydrodipicolinate | cytosol | 1.3.1.26 | - | -